One subsystem of AGORA2 Enterococcus faecalis E1, a genome-scale metabolic model of Enterococcus faecalis E1, version 2.01: 3 reactions and 2 genes.

- 2-phosphonatoglycolate(3-) + H2O => glycolate + phosphate in the cytosol. Phosphoglycolate Phosphatase (EC 3.1.3.18), encoded by UO5_RS16530.
- 2-Hydroxy-3-oxopropanoate + H+ + NADH => D-glycerate + NAD+ in the cytosol. tartronate semialdehyde reductase irreversible, encoded by UO5_RS16395.
- 2-Hydroxy-3-oxopropanoate + H+ + NADPH <=> D-glycerate + NADP+ in the cytosol. tartronate semialdehyde reductase, NADP (EC 1.1.1.60), encoded by UO5_RS16395.

Genes: UO5_RS16530, UO5_RS16395

Subsystem: Glyoxylate and dicarboxylate metabolism